One subsystem of Path2Models BMID000000141221, a genome-scale metabolic model of Pectobacterium carotovorum subsp. carotovorum (strain PC1): 43 reactions and 15 genes.
The model assigns no subsystems; reactions are grouped by the KEGG pathway of their KEGG reaction, so a group may be only a fragment of its pathway. Arrows are two-way because the pipeline did not curate directions.

1. R07765, EC 1.3.1.93
   H(+) + NADH(2-) + (2E)-Octadecenoyl-[acp] ⇌ Octadecanoyl-[acyl-carrier protein] + NAD(+)  (intracellular)
   Genes: PC1_2347
   KEGG R07765

2. Hexadecanoyl-[acyl-carrier protein]:malonyl-CoA C-acyltransferase(decarboxylating, oxoacyl- and enoyl-reducing), EC 1.3.1.9, 2.3.1.86
   H(+) + NADH(2-) + trans-Hexadec-2-enoyl-[acp] ⇌ NAD(+) + palmitoyl-[acyl-carrier protein]  (intracellular)
   Genes: PC1_2347
   KEGG R04969

3. R07762, EC 2.3.1.179, 2.3.1.199, 2.3.1.41
   CO(2) + 3-Oxostearoyl-[acp] + holo-[acyl-carrier protein] ⇌ carboxyacetyl-[acyl-carrier protein] + palmitoyl-[acyl-carrier protein]  (intracellular)
   Genes: PC1_2501 or PC1_2805
   KEGG R07762

4. Hexadecanoyl-[acyl-carrier protein:malonyl-CoA C-acyltransferase(decarboxylating, oxoacyl- and enoyl-reducing and thioester-hydrolysing), EC 1.3.1.10, 2.3.1.85
   H(+) + trans-Hexadec-2-enoyl-[acp] + NADPH ⇌ NADP(+) + palmitoyl-[acyl-carrier protein]  (intracellular)
   Genes: PC1_2347
   KEGG R04970

5. R07763, EC 1.1.1.100
   H(+) + 3-Oxostearoyl-[acp] + NADPH ⇌ 3-Hydroxyoctadecanoyl-[acp] + NADP(+)  (intracellular)
   Genes: PC1_2503
   KEGG R07763

6. R07764, EC 4.2.1.134
   H2O + (2E)-Octadecenoyl-[acp] ⇌ 3-Hydroxyoctadecanoyl-[acp]  (intracellular)
   Genes: PC1_0952
   KEGG R07764

7. (3R)-3-Hydroxypalmitoyl-[acyl-carrier-protein]:NADP+ oxidoreductase, EC 1.1.1.100, 2.3.1.85, 2.3.1.86
   H(+) + 3-oxopalmitoyl-[acyl-carrier protein] + NADPH ⇌ (3R)-3-Hydroxypalmitoyl-[acyl-carrier protein] + NADP(+)  (intracellular)
   Genes: PC1_2503
   KEGG R04543

8. (3R)-3-Hydroxypalmitoyl-[acyl-carrier-protein] hydro-lyase, EC 2.3.1.85, 2.3.1.86, 4.2.1.59, 4.2.1.61
   H2O + trans-Hexadec-2-enoyl-[acp] ⇌ (3R)-3-Hydroxypalmitoyl-[acyl-carrier protein]  (intracellular)
   Genes: PC1_0952 or PC1_2552
   KEGG R04544

9. (3R)-3-Hydroxytetradecanoyl-[acyl-carrier-protein]:NADP+ oxidoreductase, EC 1.1.1.100, 2.3.1.85, 2.3.1.86
   H(+) + 3-Oxotetradecanoyl-[acp] + NADPH ⇌ (3R)-3-Hydroxytetradecanoyl-[acyl-carrier protein] + NADP(+)  (intracellular)
   Genes: PC1_2503
   KEGG R04566

10. (3R)-3-Hydroxypalmitoyl-[acyl-carrier-protein] hydro-lyase, EC 2.3.1.85, 2.3.1.86, 4.2.1.59, 4.2.1.61
   H2O + trans-Tetradec-2-enoyl-[acp] ⇌ (3R)-3-Hydroxytetradecanoyl-[acyl-carrier protein]  (intracellular)
   Genes: PC1_0952 or PC1_2552
   KEGG R04568

11. (3R)-3-Hydroxydodecanoyl-[acyl-carrier-protein]:NADP+ oxidoreductase, EC 1.1.1.100, 2.3.1.85, 2.3.1.86
   H(+) + 3-Oxododecanoyl-[acp] + NADPH ⇌ (R)-3-Hydroxydodecanoyl-[acp] + NADP(+)  (intracellular)
   Genes: PC1_2503
   KEGG R04964

12. (3R)-3-Hydroxybutanoyl-[acyl-carrier-protein] hydro-lyase, EC 2.3.1.85, 2.3.1.86, 4.2.1.58, 4.2.1.59, 4.2.1.60, 4.2.1.61
   H2O + trans-Dodec-2-enoyl-[acp] ⇌ (R)-3-Hydroxydodecanoyl-[acp]  (intracellular)
   Genes: PC1_0952 or PC1_2552
   KEGG R04965

13. (3R)-3-Hydroxydecanoyl-[acyl-carrier-protein]:NADP+ oxidoreductase, EC 1.1.1.100, 2.3.1.85, 2.3.1.86
   H(+) + 3-Oxodecanoyl-[acp] + NADPH ⇌ (3R)-3-Hydroxydecanoyl-[acyl-carrier protein] + NADP(+)  (intracellular)
   Genes: PC1_2503
   KEGG R04534

14. (3R)-3-Hydroxybutanoyl-[acyl-carrier-protein] hydro-lyase, EC 2.3.1.85, 2.3.1.86, 4.2.1.58, 4.2.1.59, 4.2.1.60, 4.2.1.61
   H2O + trans-Dec-2-enoyl-[acp] ⇌ (3R)-3-Hydroxydecanoyl-[acyl-carrier protein]  (intracellular)
   Genes: PC1_0952 or PC1_2552
   KEGG R04535

15. (3R)-3-Hydroxyoctanoyl-[acyl-carrier-protein]:NADP+ oxidoreductase, EC 1.1.1.100, 2.3.1.85, 2.3.1.86
   H(+) + 3-Oxooctanoyl-[acp] + NADPH ⇌ (3R)-3-Hydroxyoctanoyl-[acyl-carrier protein] + NADP(+)  (intracellular)
   Genes: PC1_2503
   KEGG R04536

16. (3R)-3-Hydroxybutanoyl-[acyl-carrier-protein] hydro-lyase, EC 2.3.1.85, 2.3.1.86, 4.2.1.58, 4.2.1.59, 4.2.1.61
   H2O + trans-Oct-2-enoyl-[acp] ⇌ (3R)-3-Hydroxyoctanoyl-[acyl-carrier protein]  (intracellular)
   Genes: PC1_0952 or PC1_2552
   KEGG R04537

17. (3R)-3-Hydroxyhexanoyl-[acyl-carrier-protein]:NADP+ oxidoreductase, EC 1.1.1.100, 2.3.1.85, 2.3.1.86
   H(+) + 3-Oxohexanoyl-[acp] + NADPH ⇌ (R)-3-Hydroxyhexanoyl-[acp] + NADP(+)  (intracellular)
   Genes: PC1_2503
   KEGG R04953

18. (3R)-3-Hydroxybutanoyl-[acyl-carrier-protein] hydro-lyase, EC 2.3.1.85, 2.3.1.86, 4.2.1.58, 4.2.1.59
   H2O + trans-Hex-2-enoyl-[acp] ⇌ (R)-3-Hydroxyhexanoyl-[acp]  (intracellular)
   Genes: PC1_0952 or PC1_2552
   KEGG R04954

19. (3R)-3-Hydroxybutanoyl-[acyl-carrier protein]:NADP+ oxidoreductase, EC 1.1.1.100, 2.3.1.85, 2.3.1.86
   H(+) + acetoacetyl-[acyl-carrier protein] + NADPH ⇌ NADP(+) + (3R)-3-Hydroxybutanoyl-[acyl-carrier protein]  (intracellular)
   Genes: PC1_2503
   KEGG R04533

20. (3R)-3-Hydroxybutanoyl-[acyl-carrier-protein] hydro-lyase, EC 4.2.1.58, 4.2.1.59
   H2O + But-2-enoyl-[acyl-carrier protein] ⇌ (3R)-3-Hydroxybutanoyl-[acyl-carrier protein]  (intracellular)
   Genes: PC1_0952 or PC1_2552
   KEGG R04428

21. Tetradecanoyl-[acyl-carrier protein]:malonyl-CoA C-acyltransferase(decarboxylating, oxoacyl- and enoyl-reducing and thioester-hydrolysing), EC 1.3.1.10, 2.3.1.85
   H(+) + trans-Tetradec-2-enoyl-[acp] + NADPH ⇌ NADP(+) + myristoyl-[acyl-carrier protein]  (intracellular)
   Genes: PC1_2347
   KEGG R04967

22. Tetradecanoyl-[acyl-carrier protein]:malonyl-[acyl-carrier-protein] C-acyltransferase (decarboxylating), EC 2.3.1.179, 2.3.1.180, 2.3.1.41, 2.3.1.85, 2.3.1.86
   CO(2) + 3-oxopalmitoyl-[acyl-carrier protein] + holo-[acyl-carrier protein] ⇌ carboxyacetyl-[acyl-carrier protein] + myristoyl-[acyl-carrier protein]  (intracellular)
   Genes: PC1_2501 or PC1_2805
   KEGG R04968

23. Acyl-[acyl-carrier-protein]:malonyl-[acyl-carrier-protein] C-acyltransferase (decarboxylating), EC 2.3.1.179, 2.3.1.180, 2.3.1.41, 2.3.1.85, 2.3.1.86
   acetyl-[acyl-carrier protein] + carboxyacetyl-[acyl-carrier protein] ⇌ acetoacetyl-[acyl-carrier protein] + CO(2) + holo-[acyl-carrier protein]  (intracellular)
   Genes: PC1_2505 or PC1_4142 or PC1_2805 or PC1_2501
   KEGG R04355

24. acetyl-CoA:[acyl-carrier-protein] S-acetyltransferase, EC 2.3.1.179, 2.3.1.180, 2.3.1.38, 2.3.1.41, 2.3.1.85, 2.3.1.86
   CoA + acetyl-[acyl-carrier protein] ⇌ acetyl-CoA(4-) + holo-[acyl-carrier protein]  (intracellular)
   Genes: PC1_2505 or PC1_4142
   KEGG R01624

25. dodecanoyl-[acyl-carrier-protein]:malonyl-[acyl-carrier-protein] C-acyltransferase (decarboxylating), EC 2.3.1.179, 2.3.1.180, 2.3.1.41, 2.3.1.85, 2.3.1.86
   CO(2) + 3-Oxotetradecanoyl-[acp] + holo-[acyl-carrier protein] ⇌ carboxyacetyl-[acyl-carrier protein] + a dodecanoyl-[acp]  (intracellular)
   Genes: PC1_2501 or PC1_2805
   KEGG R04726

26. Dodecanoyl-[acyl-carrier protein]:malonyl-CoA C-acyltransferase(decarboxylating, oxoacyl- and enoyl-reducing), EC 1.3.1.9, 2.3.1.86
   H(+) + NADH(2-) + trans-Dodec-2-enoyl-[acp] ⇌ a dodecanoyl-[acp] + NAD(+)  (intracellular)
   Genes: PC1_2347
   KEGG R04724

27. Dodecanoyl-[acyl-carrier protein]: malonyl-CoA C-acyltransferase(decarboxylating, oxoacyl- and enoyl-reducing and thioester-hydrolysing), EC 1.3.1.10, 2.3.1.85
   H(+) + trans-Dodec-2-enoyl-[acp] + NADPH ⇌ NADP(+) + a dodecanoyl-[acp]  (intracellular)
   Genes: PC1_2347
   KEGG R04725

28. Decanoyl-[acyl-carrier protein]:malonyl-CoA C-acyltransferase(decarboxylating, oxoacyl- and enoyl-reducing and thioester-hydrolysing), EC 1.3.1.10, 2.3.1.85
   H(+) + trans-Dec-2-enoyl-[acp] + NADPH ⇌ decanoyl-[acyl-carrier protein] + NADP(+)  (intracellular)
   Genes: PC1_2347
   KEGG R04962

29. Decanoyl-[acyl-carrier protein]:malonyl-[acyl-carrier-protein] C-acyltransferase (decarboxylating), EC 2.3.1.179, 2.3.1.180, 2.3.1.41, 2.3.1.85, 2.3.1.86
   CO(2) + 3-Oxododecanoyl-[acp] + holo-[acyl-carrier protein] ⇌ decanoyl-[acyl-carrier protein] + carboxyacetyl-[acyl-carrier protein]  (intracellular)
   Genes: PC1_2501 or PC1_2805
   KEGG R04963

30. Decanoyl-[acyl-carrier protein]:malonyl-CoA C-acyltransferase(decarboxylating, oxoacyl- and enoyl-reducing), EC 1.3.1.9, 2.3.1.86
   H(+) + NADH(2-) + trans-Dec-2-enoyl-[acp] ⇌ decanoyl-[acyl-carrier protein] + NAD(+)  (intracellular)
   Genes: PC1_2347
   KEGG R04961

31. Tetradecanoyl-[acyl-carrier protein]:malonyl-CoA C-acyltransferase(decarboxylating, oxoacyl- and enoyl-reducing), EC 1.3.1.9, 2.3.1.86
   H(+) + NADH(2-) + trans-Tetradec-2-enoyl-[acp] ⇌ myristoyl-[acyl-carrier protein] + NAD(+)  (intracellular)
   Genes: PC1_2347
   KEGG R04966

32. Octanoyl-[acyl-carrier protein]:malonyl-CoA C-acyltransferase(decarboxylating, oxoacyl- and enoyl-reducing), EC 1.3.1.9, 2.3.1.86
   H(+) + NADH(2-) + trans-Oct-2-enoyl-[acp] ⇌ NAD(+) + octanoyl-[acyl-carrier protein]  (intracellular)
   Genes: PC1_2347
   KEGG R04958

33. Hexanoyl-[acyl-carrier protein]:malonyl-CoA C-acyltransferase(decarboxylating, oxoacyl- and enoyl-reducing), EC 1.3.1.9, 2.3.1.86
   H(+) + NADH(2-) + trans-Hex-2-enoyl-[acp] ⇌ Hexanoyl-[acp] + NAD(+)  (intracellular)
   Genes: PC1_2347
   KEGG R04955

34. hexanoyl-[acyl-carrier protein]:malonyl-[acyl-carrier-protein] C-acyltransferase (decarboxylating), EC 2.3.1.179, 2.3.1.180, 2.3.1.41, 2.3.1.85, 2.3.1.86
   CO(2) + 3-Oxooctanoyl-[acp] + holo-[acyl-carrier protein] ⇌ carboxyacetyl-[acyl-carrier protein] + Hexanoyl-[acp]  (intracellular)
   Genes: PC1_2501 or PC1_2805
   KEGG R04957

35. Hexanoyl-[acyl-carrier protein]:oxoacyl- and enoyl-reducing and thioester-hydrolysing), EC 1.3.1.10, 2.3.1.85
   H(+) + trans-Hex-2-enoyl-[acp] + NADPH ⇌ Hexanoyl-[acp] + NADP(+)  (intracellular)
   Genes: PC1_2347
   KEGG R04956

36. Octanoyl-[acyl-carrier protein]:malonyl-CoA C-acyltransferase(decarboxylating, oxoacyl- and enoyl-reducing and thioester-hydrolysing), EC 1.3.1.10, 2.3.1.85
   H(+) + trans-Oct-2-enoyl-[acp] + NADPH ⇌ NADP(+) + octanoyl-[acyl-carrier protein]  (intracellular)
   Genes: PC1_2347
   KEGG R04959

37. Butyryl-[acyl-carrier protein]:malonyl-CoA C-acyltransferase(decarboxylating, oxoacyl- and enoyl-reducing and thioester-hydrolysing), EC 1.3.1.10
   H(+) + But-2-enoyl-[acyl-carrier protein] + NADPH ⇌ Butyryl-[acp] + NADP(+)  (intracellular)
   Genes: PC1_2347
   KEGG R04430

38. butyryl-[acyl-carrier protein]:malonyl-[acyl-carrier-protein] C-acyltransferase (decarboxylating), EC 2.3.1.179, 2.3.1.180, 2.3.1.41, 2.3.1.85, 2.3.1.86
   CO(2) + 3-Oxohexanoyl-[acp] + holo-[acyl-carrier protein] ⇌ carboxyacetyl-[acyl-carrier protein] + Butyryl-[acp]  (intracellular)
   Genes: PC1_2501 or PC1_2805
   KEGG R04952

39. Butyryl-[acyl-carrier protein]:malonyl-CoA C-acyltransferase(decarboxylating, oxoacyl- and enoyl-reducing), EC 1.3.1.9, 2.3.1.86
   H(+) + NADH(2-) + But-2-enoyl-[acyl-carrier protein] ⇌ Butyryl-[acp] + NAD(+)  (intracellular)
   Genes: PC1_2347
   KEGG R04429

40. Octanoyl-[acyl-carrier protein]:malonyl-[acyl-carrier-protein] C-acyltransferase (decarboxylating), EC 2.3.1.179, 2.3.1.180, 2.3.1.41, 2.3.1.85, 2.3.1.86
   CO(2) + 3-Oxodecanoyl-[acp] + holo-[acyl-carrier protein] ⇌ carboxyacetyl-[acyl-carrier protein] + octanoyl-[acyl-carrier protein]  (intracellular)
   Genes: PC1_2501 or PC1_2805
   KEGG R04960

41. Malonyl-CoA:[acyl-carrier-protein] S-malonyltransferase, EC 2.3.1.0, 2.3.1.39, 2.3.1.85, 2.3.1.86
   CoA + carboxyacetyl-[acyl-carrier protein] ⇌ malonyl-CoA(5-) + holo-[acyl-carrier protein]  (intracellular)
   Genes: PC1_2504
   KEGG R01626

42. Acetyl-CoA:carbon-dioxide ligase (ADP-forming), EC 6.4.1.2
   H(+) + malonyl-CoA(5-) + ADP + phosphate ⇌ acetyl-CoA(4-) + ATP + bicarbonate  (intracellular)
   Genes: PC1_0243 or PC1_0244 or PC1_0957 or PC1_2798
   KEGG R00742

43. Palmitate:CoA ligase (AMP-forming), EC 6.2.1.12, 6.2.1.3
   diphosphate(3-) + AMP + palmitoyl-CoA ⇌ palmitate + CoA + ATP  (intracellular)
   Genes: PC1_1936 or PC1_3606
   KEGG R01280

Genes: PC1_2347, PC1_0952, PC1_2501, PC1_2805, PC1_2503, PC1_2505, PC1_4142, PC1_2552, PC1_2504, PC1_1936, PC1_3606, PC1_0243, PC1_0244, PC1_0957, PC1_2798

Subsystem: Fatty acid biosynthesis